# Cardiolipin Biosynthesis CL(8:0/i-12:0/16:0/20:0) (PW442952)

Organism: Mus musculus
Category: Metabolic
Propagated by homology from PW380088

## Reactions among these elements
1. Dihydroxyacetone phosphate + NADH => Glycerol 3-phosphate + NAD; enzyme: Glycerol-3-phosphate dehydrogenase [NAD(+)], cytoplasmic (Gpd1)
2. Octanoyl-CoA + Glycerol 3-phosphate => Coenzyme A + LysoPA(8:0/0:0); enzyme: Glycerol-3-phosphate acyltransferase (Gpam)
3. LysoPA(8:0/0:0) + Isododecanoyl-CoA => Coenzyme A + PA(8:0/i-12:0); enzyme: 1-Acyl-sn-glycerol-3-phosphate acyltransferase epsilon

## Proteins
Glycerol-3-phosphate dehydrogenase [NAD(+)], cytoplasmic (Gpd1, P13707); Glycerol-3-phosphate dehydrogenase [NAD(+)], cytoplasmic (Gpd1, Q5DTS5); 1-Acyl-sn-glycerol-3-phosphate acyltransferase epsilon (Agpat5, Q9D1E8); 1-acyl-sn-glycerol-3-phosphate acyltransferase epsilon (Agpat5, Q8CGN6); Phosphatidate cytidylyltransferase 2 (Cds2, Q99L43); Phosphatidate cytidylyltransferase 2 (Cds2, Q6NSU1); CDP-diacylglycerol--glycerol-3-phosphate 3-phosphatidyltransferase, mitochondrial (Pgs1, Q8BHF7); CDP-diacylglycerol--glycerol-3-phosphate 3-phosphatidyltransferase, mitochondrial (Pgs1, Q8R4R7); Phosphatidylglycerophosphatase and protein-tyrosine phosphatase 1 (Ptpmt1, Q66GT5); Phosphatidylglycerophosphatase and protein-tyrosine phosphatase 1 (Ptpmt1, Q9D622); Glycerol-3-phosphate acyltransferase; Cardiolipin synthase

## Genes in the diagram
Gpam, Crls1

## Metabolites
CDP-DG(16:0/20:0); Coenzyme A; Cytidine monophosphate; Cytidine triphosphate; Dihydroxyacetone phosphate; Glycerol 3-phosphate; Hydrogen Ion; Isododecanoyl-CoA; LysoPA(8:0/0:0); NAD; NADH; Octanoyl-CoA; PA(8:0/i-12:0); PG(16:0/16:0); Phosphate; Pyrophosphate; Water

## Description
Cardiolipin (CL) is an important component of the inner mitochondrial membrane where it constitutes about 20% of the total lipid composition. It is essential for the optimal function of numerous enzymes that are involved in mitochondrial energy metabolism (Wikipedia). Cardiolipin biosynthesis occurs mainly in the mitochondria, but there also exists an alternative synthesis route for CDP-diacylglycerol that takes place in the endoplasmic reticulum. This second route may supplement this pathway. All membrane-localized enzymes are coloured dark green in the image. First, dihydroxyacetone phosphate (or glycerone phosphate) from glycolysis is used by the cytosolic enzyme glycerol-3-phosphate dehydrogenase [NAD(+)] to synthesize sn-glycerol 3-phosphate. Second, the mitochondrial outer membrane enzyme glycerol-3-phosphate acyltransferase esterifies an acyl-group to the sn-1 position of sn-glycerol 3-phosphate to form 1-acyl-sn-glycerol 3-phosphate (lysophosphatidic acid or LPA). Third, the enzyme 1-acyl-sn-glycerol-3-phosphate acyltransferase converts LPA into phosphatidic acid (PA or 1,2-diacyl-sn-glycerol 3-phosphate) by esterifying an acyl-group to the sn-2 position of the glycerol backbone. PA is then transferred to the inner mitochondrial membrane to continue cardiolipin synthesis. Fourth, magnesium-dependent phosphatidate cytidylyltransferase catalyzes the conversion of PA into CDP-diacylglycerol. Fifth, CDP-diacylglycerol--glycerol-3-phosphate 3-phosphatidyltransferase synthesizes phosphatidylglycerophosphate (PGP). Sixth, phosphatidylglycerophosphatase and protein-tyrosine phosphatase dephosphorylates PGP to form phosphatidylglycerol (PG). Last, cardiolipin synthase catalyzes the synthesis of cardiolipin by transferring a phosphatidyl group from a second CDP-diacylglycerol to PG. It requires a divalent metal cation cofactor.